EMBL GEMs Rhizobium leguminosarum bv trifolii WSM1689: Fructose and mannose metabolism
Organism: Rhizobium leguminosarum bv trifolii WSM1689
3 reactions and 5 genes.
The model file names no subsystems; reactions are grouped by the subsystem or pathway that their identifiers have in BiGG, VMH, KEGG or MetaCyc, so a group may be only a fragment of its pathway.

reaction | equation | compartment | EC | gene rule | PMID
D Fructose 1 phosphate D glyceraldehyde 3 phosphate lyase | D-Fructose 1-phosphate ⇌ Dihydroxyacetone phosphate + D-Glyceraldehyde | cytosol | 4.1.2.13 | WP_003562561.1 or WP_025397353.1 | -
Mannose 1 phosphate guanylyltransferase | GTP + H+ + D-Mannose 1-phosphate → GDP-D-mannose + Diphosphate | cytosol | 2.7.7.13 | WP_025393229.1 or WP_025396521.1 | -
D sorbitol dehydrogenase  D fructose producing | NAD+ + D-Sorbitol → D-Fructose + H+ + NADH | cytosol | 1.1.1.15 | WP_025397460.1 | -

Genes: WP_003562561.1, WP_025397353.1, WP_025393229.1, WP_025396521.1, WP_025397460.1